Pathway: Chlorocyclohexane and chlorobenzene degradation - Legionella pneumophila Paris (serogroup 1)
KEGG pathway lpp00361
Organism: Legionella pneumophila Paris (serogroup 1) (Prokaryotes > Bacteria > other Gammaproteobacteria > Legionella)
Genes are placed on KEGG's reference pathway by orthology. The organism may not use every step.
Class: Metabolism > Xenobiotics biodegradation and metabolism

Reactions
- 2,5-Dichloro-carboxymethylenebut-2-en-4-olide => 2,5-Dichloro-4-oxohex-2-enedioate. 2,5-Dichloro-carboxymethylenebut-2-en-4-olide + H2O <=> 2,5-Dichloro-4-oxohex-2-enedioate (R06835, EC 3.1.1.45). Catalysed by carboxymethylenebutenolidase: lpp1605.
- cis-2-Chloro-4-carboxymethylenebut-2-en-1,4-olide => 2-Chloromaleylacetate. cis-2-Chloro-4-carboxymethylenebut-2-en-1,4-olide + H2O <=> 2-Chloromaleylacetate (R05511, EC 3.1.1.45). Catalysed by carboxymethylenebutenolidase: lpp1605.
- trans-4-Carboxymethylenebut-2-en-4-olide => 2-Maleylacetate. trans-4-Carboxymethylenebut-2-en-4-olide + H2O <=> 2-Maleylacetate (R06838, EC 3.1.1.45). Catalysed by carboxymethylenebutenolidase: lpp1605.
- cis-4-Carboxymethylenebut-2-en-4-olide => 2-Maleylacetate. cis-4-Carboxymethylenebut-2-en-4-olide + H2O <=> 2-Maleylacetate (R03893, EC 3.1.1.45). Catalysed by carboxymethylenebutenolidase: lpp1605.
- Protoanemonin => cis-Acetylacrylate. Protoanemonin + H2O <=> cis-Acetylacrylate (R05510, EC 3.1.1.45). Catalysed by carboxymethylenebutenolidase: lpp1605.
- 2,3,5-Trichlorodienelactone => 2,3,5-Trichloromaleylacetate. 2,3,5-Trichlorodienelactone + H2O <=> 2,3,5-Trichloromaleylacetate (R09136, EC 3.1.1.45). Catalysed by carboxymethylenebutenolidase: lpp1605.

Compounds on the reference map, across all species
CO2; Succinate; Catechol; Phenol; Glycolate; Hydroquinone; 2-Hydroxymuconate semialdehyde; Benzene; 4-Chlorophenol; 2-Maleylacetate; 4-Chlorocatechol; Pentachlorophenol; 2,4-Dichlorophenol; Benzene-1,2,4-triol; 3,5-Dichlorocatechol; Tetrachlorohydroquinone; 2-Chloro-cis,cis-muconate; 3-Chloro-cis,cis-muconate; 2,4-Dichlorophenoxyacetate; 2,4-Dichloro-cis,cis-muconate; cis-1,2-Dihydrobenzene-1,2-diol; cis-4-Carboxymethylenebut-2-en-4-olide; 2-Chloro-2,5-dihydro-5-oxofuran-2-acetate; cis-2-Chloro-4-carboxymethylenebut-2-en-1,4-olide; trans-2-Chloro-4-carboxymethylenebut-2-en-1,4-olide; 3-Chlorocatechol; 6-Chlorobenzene-1,2,4-triol; 2-Chloromaleylacetate; 1,2,4-Trichlorobenzene; gamma-Pentachlorocyclohexene; 1,3,4,6-Tetrachloro-1,4-cyclohexadiene; 2,4,5-Trichloro-2,5-cyclohexadiene-1-ol; 2,5-Dichloro-2,5-cyclohexadiene-1,4-diol; 2,5-Dichlorohydroquinone; Chlorohydroquinone; 2,5-Dichlorophenol; cis,cis-4-Hydroxymuconic semialdehyde; Chloroacetic acid; beta-1,2,3,4,5,6-Hexachlorocyclohexane; delta-3,4,5,6-Tetrachlorocyclohexene; Chlorobenzene; Lindane; 4-Chlorophenoxyacetate; 5-Chloro-2-hydroxymuconic semialdehyde; Protoanemonin; cis-Acetylacrylate; 1,4-Dichlorobenzene; 3,6-Dichloro-cis-1,2-dihydroxycyclohexa-3,5-diene; 3,6-Dichlorocatechol; 2,5-Dichloro-cis,cis-muconate; 2,6-Dichlorophenol; 2,6-Dichlorohydroquinone; 2,4,6-Trichlorophenol; 2,3,6-Trichlorohydroquinone; 2,4,5-Trichlorophenoxyacetic acid; 2,4,5-Trichlorophenol; 5-Chloro-1,2,4-trihydroxybenzene; 2-Hydroxy-1,4-benzoquinone; 5,6-Dichloro-1,3-cyclohexadiene; 3,4,6-Trichlorocatechol; 3,4,6-Trichloro-cis-1,2-dihydroxycyclohexa-3,5-diene; 2,3,5-Trichloro-cis,cis-muconate; 2,5-Dichloro-carboxymethylenebut-2-en-4-olide; 2,5-Dichloro-4-oxohex-2-enedioate; 2-Chloro-3-oxoadipate; 3-Chloro-cis-1,2-dihydroxycyclohexa-3,5-diene; trans-4-Carboxymethylenebut-2-en-4-olide; 2,4-Dichloroaniline; 4-Chloroaniline; beta-2,3,4,5,6-Pentachlorocyclohexanol; beta-2,3,5,6-Tetrachloro-1,4-cyclohexanediol; 3-Chloro-2-hydroxymuconic semialdehyde; 1,2,3,4-Tetrachlorobenzene; cis-Chlorobenzene dihydrodiol; Tetrachlorocatechol; Tetrachloro-cis,cis-muconate; 2,3,5-Trichlorodienelactone; 2,3,5-Trichloromaleylacetate; 2,4-Dichloro-3-oxoadipate; Chloranil; 2,6-Dichloro-p-benzoquinone; 2,5-Dichloro-p-benzoquinone; 5-Chloro-2-hydroxy-p-benzoquinone

Related pathways
- Citrate cycle (TCA cycle); Benzoate degradation; Glyoxylate and dicarboxylate metabolism
